A KEGG organism pathway
Organism: Leclercia sp. LSNIH3 (Prokaryotes > Bacteria > Enterobacteria > Leclercia)
Genes are placed on KEGG's reference pathway by orthology. The organism may not use every step.

[Genes]
* C3F35_15870: 5-formyltetrahydrofolate cyclo-ligase [K01934; EC 6.3.3.2]
* C3F35_08235: type 3 dihydrofolate reductase [K00287; EC 1.5.1.3]
* C3F35_17745: serine hydroxymethyltransferase [K00600; EC 2.1.2.1]
* C3F35_16220: thymidylate synthase [K00560; EC 2.1.1.45]
* C3F35_06985: homocysteine S-methyltransferase [K00547; EC 2.1.1.10]
* C3F35_10495: methionine synthase [K00548; EC 2.1.1.13]

The pathway described above: Folate transport and metabolism - Leclercia sp. LSNIH3
KEGG pathway leh04981
Class: Organismal Systems > Digestive system
